GCA_029023865.1 (dienerlab/2026_strain_course): L-isoleucine biosynthesis IV
Organism: an organism or community that the file does not name
15 reactions and 7 genes.

reaction | equation | compartment | EC | gene rule | PMID
L-Leucine:2-oxoglutarate aminotransferase | 2-Oxoglutarate + L-Leucine <-> L-Glutamate + 4MOP | cytosol | 2.6.1.42 | CP118969_1_1305 | -
L-Valine:2-oxoglutarate aminotransferase | 2-Oxoglutarate + L-Valine <-> L-Glutamate + 3-Methyl-2-oxobutanoate | cytosol | 2.6.1.42 | CP118969_1_1305 | -
L-Isoleucine:2-oxoglutarate aminotransferase | 2-Oxoglutarate + L-Isoleucine <-> L-Glutamate + 3MOP | cytosol | 2.6.1.42 | CP118969_1_1305 | -
2,3-Dihydroxy-3-methylbutanoate hydro-lyase | 2,3-Dihydroxy-isovalerate -> H2O + 3-Methyl-2-oxobutanoate | cytosol | 4.2.1.9 | CP118969_1_1221 | -
(R)-2,3-Dihydroxy-3-methylbutanoate hydro-lyase | (2R)-2,3-dihydroxy-3-methylbutanoate -> H2O + 3-Methyl-2-oxobutanoate | cytosol | 4.2.1.9 | CP118969_1_1221 | -
pyruvate:pyruvate acetaldehydetransferase (decarboxylating) | H+ + 2 Pyruvate -> CO2 + ALCTT | cytosol | 2.2.1.6 | CP118969_1_1222 and CP118969_1_1223 | -
2-Acetolactate pyruvate-lyase (carboxylating) | ALCTT + TPP <-> Pyruvate + 2-Hydroxyethyl-ThPP | cytosol | 2.2.1.6 | CP118969_1_1222 and CP118969_1_1223 | -
pyruvate:thiamin diphosphate acetaldehydetransferase (decarboxylating) | H+ + Pyruvate + TPP -> CO2 + 2-Hydroxyethyl-ThPP | cytosol | 2.2.1.6 | CP118969_1_1222 and (CP118969_1_1223 or CP118969_1_62) and CP118969_1_61 | -
(S)-2-Aceto-2-hydroxybutanoate pyruvate-lyase (carboxylating) | 2-Hydroxyethyl-ThPP + 2-Oxobutyrate <-> TPP + 2-Aceto-2-hydroxybutanoate | cytosol | 2.2.1.6 | CP118969_1_1222 and CP118969_1_1223 | -
(S)-2-Acetolactate pyruvate-lyase (carboxylating) | TPP + (2S)-2-hydroxy-2-methyl-3-oxobutanoate <-> Pyruvate + 2-Hydroxyethyl-ThPP | cytosol | 2.2.1.6 | CP118969_1_1222 and CP118969_1_1223 | -
pyruvate:2-oxobutanoate acetaldehydetransferase (decarboxylating) | H+ + Pyruvate + 2-Oxobutyrate -> CO2 + 2-Aceto-2-hydroxybutanoate | cytosol | 2.2.1.6 | CP118969_1_1222 and CP118969_1_1223 | -
ketol-acid reductoisomerase (2-Acetolactate) | H+ + NADPH + 2-Aceto-2-hydroxybutanoate <-> NADP + 2,3-Dihydroxy-3-methylvalerate | cytosol | 1.1.1.86 | CP118969_1_1224 | -
(R)-2,3-Dihydroxy-3-methylpentanoate hydro-lyase | 2,3-Dihydroxy-3-methylvalerate -> H2O + 3MOP | cytosol | 4.2.1.9 | CP118969_1_1221 | -
dihydroxy-acid dehydratase (2,3-dihydroxy-3-methylpentanoate) | 2,3-Dihydroxy-3-methylvalerate -> H2O + (R)-2-Oxo-3-methylpentanoate | cytosol | 4.2.1.9 | CP118969_1_1221 | -
pyruvate:pyruvate acetaldehydetransferase (decarboxylating) | H+ + 2 Pyruvate -> CO2 + (2S)-2-hydroxy-2-methyl-3-oxobutanoate | cytosol | 2.2.1.6 | CP118969_1_1222 and CP118969_1_1223 | -